GCF_009874205.1 (pascalaldo/bigg_models_data): Oxidoreduction of electron transfer metabolites
Organism: an organism or community that the file does not name
3 reactions and 4 genes.
The model file names no subsystems; reactions are grouped by the subsystem or pathway that their identifiers have in BiGG, VMH, KEGG or MetaCyc, so a group may be only a fragment of its pathway.

1. CO2FO
   Carbon monoxide + Oxidized ferredoxin + H2O -> CO2 + Reduced ferredoxin + 2 H+  (cytosol)
   Genes: CLOINNGCF_009874205_06895

2. FNRR3
   Oxidized ferredoxin + Hydrogen -> Reduced ferredoxin + 2 H+  (cytosol)
   Genes: CLOINNGCF_009874205_14450 or CLOINNGCF_009874205_19605

3. NADH dehydrogenase (ubiquinone-8 & 3.5 protons) (NADH6), EC 1.6.5.3
   4.5 H+ [cytosol] + NADH [cytosol] + Ubiquinone-8 [cytosol] -> 3.5 H+ [extracellular space] + NAD+ [cytosol] + Ubiquinol-8 [cytosol]
   Genes: CLOINNGCF_009874205_20310

Genes: CLOINNGCF_009874205_06895, CLOINNGCF_009874205_14450, CLOINNGCF_009874205_19605, CLOINNGCF_009874205_20310